Shigella dysenteriae M131649 SEED model (ModelSEED/ProjectNotebooks): Proline Synthesis
Organism: Shigella dysenteriae M131649
5 reactions and 5 genes.

1. ATP:L-glutamate 5-phosphotransferase (rxn00179), EC 2.7.2.11
   ATP + L-Glutamate + H+ ⇌ ADP + L-Glutamyl 5-phosphate  (cytosol)
   Genes: peg.1162 or peg.1270

2. L-Glutamate-5-semialdehyde:NADP+ 5-oxidoreductase (phosphorylationg) (rxn02373), EC 1.2.1.41
   NADPH + L-Glutamyl 5-phosphate → NADP + Phosphate + L-Glutamate5-semialdehyde  (cytosol)
   Genes: peg.1163

3. L-Proline:NAD+ 5-oxidoreductase (rxn00929), EC 1.5.1.2
   NAD + L-Proline ⇌ NADH + H+ + 1-Pyrroline-5-carboxylate  (cytosol)
   Genes: peg.1894

4. L-Proline:NADP+ 5-oxidoreductase (rxn00931), EC 1.5.1.2
   NADP + L-Proline ⇌ NADPH + H+ + 1-Pyrroline-5-carboxylate  (cytosol)
   Genes: peg.1894

5. L-Glutamate:NADP+ oxidoreductase (deaminating) (rxn00184), EC 1.4.1.3
   H2O + NADP + L-Glutamate ⇌ NADPH + NH3 + 2-Oxoglutarate + H+  (cytosol)
   Genes: peg.741

Genes: peg.1162, peg.1270, peg.1894, peg.1163, peg.741